One subsystem of LF_bin_3_pep (JianfengLiu1/Biohydrogen_GEMs_iMeta), a genome-scale metabolic model of an organism or community that the file does not name: 14 reactions and 19 genes.
The model file names no subsystems; reactions are grouped by the subsystem or pathway that their identifiers have in BiGG, VMH, KEGG or MetaCyc, so a group may be only a fragment of its pathway.

1. Enolase, EC 4.2.1.11
   D-Glycerate 2-phosphate ⇌ H2O + Phosphoenolpyruvate  (cytosol)
   Genes: LF_bin_3_GM001566

2. Pyruvate kinase, EC 2.7.1.40
   ADP + H+ + Phosphoenolpyruvate → ATP + Pyruvate  (cytosol)
   Genes: LF_bin_3_GM001222

3. Pyruvate-ferredoxin oxidoreductase, EC 1.2.7.1, 1.2.7.11
   Coenzyme A + 2 Oxidized ferredoxin + Pyruvate → Acetyl-CoA + CO2 + 2 Reduced ferredoxin + H+  (cytosol)
   Genes: LF_bin_3_GM001481

4. Glucose-1-phosphatase, EC 3.1.3.10
   D-Glucose 1-phosphate + H2O → D-Glucose + Phosphate  (cytosol)
   Genes: LF_bin_3_GM001573

5. Hexokinase (D-glucose:ATP), EC 2.7.1.1, 2.7.1.2
   ATP + D-Glucose → ADP + D-Glucose 6-phosphate + H+  (cytosol)
   Genes: LF_bin_3_GM001008

6. Glycine-cleavage complex, EC 1.8.1.4
   Dihydrolipolprotein H2S2X + Nicotinamide adenine dinucleotide → H+ + Lipoylprotein S2X + Nicotinamide adenine dinucleotide - reduced  (cytosol)
   Genes: LF_bin_3_GM001113 and LF_bin_3_GM001114 and LF_bin_3_GM001115

7. Phosphoglycerate mutase, EC 5.4.2.1, 5.4.2.11, 5.4.2.12
   D-Glycerate 2-phosphate ⇌ 3-Phospho-D-glycerate  (cytosol)
   Genes: LF_bin_3_GM000590 or LF_bin_3_GM000854 or LF_bin_3_GM001567

8. Phosphoglycerate kinase, EC 2.7.2.3
   3-Phospho-D-glycerate + ATP ⇌ 3-Phospho-D-glyceroyl phosphate + ADP  (cytosol)
   Genes: LF_bin_3_GM001492 or LF_bin_3_GM001569

9. Glyceraldehyde-3-phosphate dehydrogenase, EC 1.2.1.12, 1.2.1.59
   Glyceraldehyde 3-phosphate + Nicotinamide adenine dinucleotide + Phosphate ⇌ 3-Phospho-D-glyceroyl phosphate + H+ + Nicotinamide adenine dinucleotide - reduced  (cytosol)
   Genes: LF_bin_3_GM000416 or LF_bin_3_GM000462

10. Glyceraldehyde-3-phosphate dehydrogenase (NAD(P)+) (phosphorylating), EC 1.2.1.13, 1.2.1.59
   3-Phospho-D-glyceroyl phosphate + H+ + Nicotinamide adenine dinucleotide phosphate - reduced → Glyceraldehyde 3-phosphate + Nicotinamide adenine dinucleotide phosphate + Phosphate  (cytosol)
   Genes: LF_bin_3_GM000416 or LF_bin_3_GM000462

11. Fructose-bisphosphate aldolase, EC 4.1.2.13
   D-Fructose 1,6-bisphosphate ⇌ Dihydroxyacetone phosphate + Glyceraldehyde 3-phosphate  (cytosol)
   Genes: LF_bin_3_GM000470

12. Triose-phosphate isomerase, EC 5.3.1.1
   Dihydroxyacetone phosphate ⇌ Glyceraldehyde 3-phosphate  (cytosol)
   Genes: LF_bin_3_GM001568 or LF_bin_3_GM001569

13. Fructose-bisphosphatase, EC 3.1.3.11
   D-Fructose 1,6-bisphosphate + H2O → D-Fructose 6-phosphate + Phosphate  (cytosol)
   Genes: LF_bin_3_GM001484 or LF_bin_3_GM001573

14. Phosphofructokinase, EC 2.7.1.11
   ATP + D-Fructose 6-phosphate → ADP + D-Fructose 1,6-bisphosphate + H+  (cytosol)
   Genes: LF_bin_3_GM000433

Genes: LF_bin_3_GM001566, LF_bin_3_GM000470, LF_bin_3_GM001484, LF_bin_3_GM001573, LF_bin_3_GM000416, LF_bin_3_GM000462, LF_bin_3_GM001113, LF_bin_3_GM001114, LF_bin_3_GM001115, LF_bin_3_GM001008, LF_bin_3_GM000433, LF_bin_3_GM001492, LF_bin_3_GM001569, LF_bin_3_GM000590, LF_bin_3_GM000854, LF_bin_3_GM001567, LF_bin_3_GM001481, LF_bin_3_GM001222, LF_bin_3_GM001568

Subsystem: Glycolysis / Gluconeogenesis